Pathway: Tryptophan metabolism - Acinetobacter baumannii SDF
KEGG pathway abm00380
Organism: Acinetobacter baumannii SDF (Prokaryotes > Bacteria > other Gammaproteobacteria > Acinetobacter)
Derived from the reference map by orthology, which does not show that the pathway is active here.
Class: Metabolism > Amino acid metabolism

## Reactions
* 3-Hydroxy-L-kynurenine => 3-Hydroxyanthranilate. 3-Hydroxy-L-kynurenine + H2O <=> 3-Hydroxyanthranilate + L-Alanine (R02668, EC 3.7.1.3). Catalysed by kynureninase: ABSDF1703.
* 3-Hydroxyanthranilate => Cinnavalininate. 2 3-Hydroxyanthranilate + 4 Oxygen <=> Cinnavalininate + 2 Superoxide + 2 Hydrogen peroxide + 2 H+ (R02670, EC 1.11.1.6). Catalysed by catalase: katB (ABSDF3530), katE (ABSDF_p30025).
* L-Formylkynurenine => Formylanthranilate. L-Formylkynurenine + H2O <=> Formylanthranilate + L-Alanine (R03936, EC 3.7.1.3). Catalysed by kynureninase: ABSDF1703.
* L-Kynurenine => Anthranilate. L-Kynurenine + H2O <=> Anthranilate + L-Alanine (R00987, EC 3.7.1.3). Catalysed by kynureninase: ABSDF1703.
* 2-Oxoadipate => Glutaryl-CoA. 2-Oxoadipate + CoA + NAD+ <=> Glutaryl-CoA + CO2 + NADH + H+ (R01933, EC 1.2.1.-). Catalysed by dihydrolipoyl dehydrogenase: ABSDF0493, lpd (ABSDF0777); 2-oxoglutarate dehydrogenase E2 component (dihydrolipoamide succinyltransferase): sucB (ABSDF0776).
* Glutaryl-CoA => Crotonoyl-CoA. Glutaryl-CoA + Electron-transferring flavoprotein <=> Crotonoyl-CoA + Reduced electron-transferring flavoprotein + CO2 (R02488, EC 1.3.8.6). Catalysed by glutaryl-CoA dehydrogenase: gcdH (ABSDF2744).
* Crotonoyl-CoA => (S)-3-Hydroxybutanoyl-CoA. (S)-3-Hydroxybutanoyl-CoA <=> Crotonoyl-CoA + H2O (R03026, EC 4.2.1.17). Catalysed by 3-hydroxyacyl-CoA dehydrogenase / enoyl-CoA hydratase / 3-hydroxybutyryl-CoA epimerase: ABSDF0590; 3-hydroxyacyl-CoA dehydrogenase / enoyl-CoA hydratase / 3-hydroxybutyryl-CoA epimerase / enoyl-CoA isomerase: fadB (ABSDF3220).
* (S)-3-Hydroxybutanoyl-CoA => Acetoacetyl-CoA. (S)-3-Hydroxybutanoyl-CoA + NAD+ <=> Acetoacetyl-CoA + NADH + H+ (R01975, EC 1.1.1.35). Catalysed by 3-hydroxyacyl-CoA dehydrogenase / enoyl-CoA hydratase / 3-hydroxybutyryl-CoA epimerase: ABSDF0590; 3-hydroxyacyl-CoA dehydrogenase / enoyl-CoA hydratase / 3-hydroxybutyryl-CoA epimerase / enoyl-CoA isomerase: fadB.
* Acetoacetyl-CoA => Acetyl-CoA. 2 Acetyl-CoA <=> CoA + Acetoacetyl-CoA (R00238, EC 2.3.1.9). Catalysed by acetyl-CoA C-acetyltransferase: ABSDF0602, putative thiolase (ABSDF0591), ABSDF2214.
